Psimiae_withATPM (gestrellaa/p_simiae_modeling): Transport, Outer Membrane Porin
Organism: an organism or community that the file does not name
7 reactions and 14 genes.
The model file names no subsystems; reactions are grouped by the subsystem or pathway that their identifiers have in BiGG, VMH, KEGG or MetaCyc, so a group may be only a fragment of its pathway.

1. H2Ot5
   H2O [extracellular space] <=> H2O [cytosol]
   Genes: psimiae_utrecht_RASTtk.CDS.4074 and psimiae_utrecht_RASTtk.CDS.3218

2. Urea transport via facilitate diffusion
   Urea [extracellular space] <=> Urea [cytosol]
   Genes: psimiae_utrecht_RASTtk.CDS.1752

3. NMN permease (periplasm)
   Nicotinamide ribonucleotide [extracellular space] <=> Nicotinamide ribonucleotide [cytosol]
   Genes: psimiae_utrecht_RASTtk.CDS.2595

4. FE3t4
   fe3 [extracellular space] => fe3 [cytosol]
   Genes: psimiae_utrecht_RASTtk.CDS.2619 and psimiae_utrecht_RASTtk.CDS.2617 and psimiae_utrecht_RASTtk.CDS.2618

5. iron (II) transport via diffusion (extracellular to periplasm)
   Fe2+ [cytosol] <=> Fe2+ [extracellular space]
   Genes: psimiae_utrecht_RASTtk.CDS.2620

6. magnesium transport in/out via permease (no H+), EC 1.A.35.-.-
   Mg [cytosol] <=> Mg [extracellular space]
   Genes: psimiae_utrecht_RASTtk.CDS.2513 and psimiae_utrecht_RASTtk.CDS.4338 and psimiae_utrecht_RASTtk.CDS.4165 and psimiae_utrecht_RASTtk.CDS.4205

7. Potassium uptake, EC 1.A.1.-.-
   K+ [cytosol] => K+ [extracellular space]
   Genes: psimiae_utrecht_RASTtk.CDS.5025 and psimiae_utrecht_RASTtk.CDS.3865